Citric Acid Cycle in an organism or community that the file does not name
Subsystem of GintestinalisAssemblageAWB (maureencarey/paradigm), a genome-scale metabolic model of an organism or community that the file does not name. It holds 4 reactions and 3 genes.
The model file names no subsystems; reactions are grouped by the subsystem or pathway that their identifiers have in BiGG, VMH, KEGG or MetaCyc, so a group may be only a fragment of its pathway.

- ATP + CoA + Succinate -> ADP + Phosphate + Succinyl-CoA in the cytosol. Succinyl-CoA synthetase (ADP-forming) (EC 6.2.1.5), encoded by GL50803_13608-t26_1-p1.
- 2-Oxoglutarate + CoA + NAD+ -> CO2 + NADH + Succinyl-CoA in the cytosol. 2-Oxogluterate dehydrogenase (EC 1.8.1.4, 1.2.1.52, 1.2.4.2, 2.3.1.61), encoded by GL50803_33769-t26_1-p1.
- Fumarate + H2O -> L-Malate in the cytosol. Fumarase (EC 4.2.1.2), no gene assigned.
- L-Malate + NAD+ -> H+ + NADH + Oxaloacetate in the cytosol. Malate dehydrogenase (EC 1.1.1.299, 1.1.1.37), encoded by GL50803_3331-t26_1-p1.